Glutamate metabolism in Enterococcus faecium 841V03
Subsystem of AGORA2 Enterococcus faecium 841V03, a genome-scale metabolic model of Enterococcus faecium 841V03, version 2.01. It holds 6 reactions and 6 genes.

1. glutamate racemase (GLUR), EC 5.1.1.3
   D-Glutamate ⇌ L-glutamate  (cytosol)
   Genes: 1157425.3.1819.peg
   MetaNetX MNXR31606

2. L-Alanine Transaminase (ALATA_L), EC 2.6.1.2
   2-Oxoglutarate + L-alanine ⇌ L-glutamate + Pyruvate  (cytosol)
   Genes: 1157425.3.1939.peg
   Rhea 19456; KEGG R00258; MetaNetX MNXR95698

3. Glutamine Synthetase (GLNS), EC 6.3.1.2
   ATP + L-glutamate + Ammonium → ADP + L-glutamine + H+ + phosphate  (cytosol)
   Genes: 1157425.3.2461_18.peg
   Rhea 16172; KEGG R00253; MetaNetX MNXR100024

4. glutaminase (GLUN), EC 1.4.1.13, 1.4.7.1, 3.5.1.2, 3.5.1.38, 4.3.3.6, 6.3.4.2, 6.3.5.2, 6.3.5.4, 6.3.5.5
   L-glutamine + H2O → L-glutamate + Ammonium  (cytosol)
   Genes: 1157425.3.1641.peg
   Rhea 15892; KEGG R00256; MetaNetX MNXR100030

5. Glutamate Decarboxylase (GLUDC), EC 4.1.1.15
   L-glutamate + H+ → 4-Aminobutanoate + CO2  (cytosol)
   Genes: SEU_RS04595
   Rhea 17788; KEGG R00261; MetaNetX MNXR95942

6. glutamate dehydrogenase (NADP) (GLUDy), EC 1.4.1.4
   L-glutamate + H2O + NADP+ ⇌ 2-Oxoglutarate + H+ + NADPH + Ammonium  (cytosol)
   Genes: 1157425.3.1306_8.peg
   MetaNetX MNXR82980

Genes: 1157425.3.1939.peg, 1157425.3.2461_18.peg, SEU_RS04595, 1157425.3.1306_8.peg, 1157425.3.1641.peg, 1157425.3.1819.peg